blankName (saracardoso/Metabolic_Models): Cysteine and methionine metabolism
Organism: Homo sapiens
40 reactions and 39 genes.

- H2O + SAH => adenosine + homocysteine in the cytosol. MAR03877 (EC 3.3.1.1), encoded by AHCY or AHCYL2 or AHCYL1. PMID 8093102.
- homocysteine + serine => H2O + L-cystathionine in the cytosol. MAR03879 (EC 4.2.1.22), encoded by CBS. PMID 681363.
- H2O + L-cystathionine => 2-oxobutyrate + cysteine + H+ + NH3 in the cytosol. MAR03881 (EC 4.4.1.1), encoded by CTH. PMID 10212249, 629532. Closed in the default model.
- AKG + cysteine <=> glutamate + mercaptopyruvate in the cytosol. MAR03912 (EC 2.6.1.1, 2.6.1.3), encoded by GOT1 or GOT2. PMID 7426616, 7719646.
- 4-methylthio-2-oxobutanoic acid + glutamate => AKG + methionine in the cytosol. MAR05391 (EC 2.6.1.5), encoded by TAT.
- 3-sulfopyruvate + glutamate <=> AKG + L-cysteate in the cytosol. MAR08066 (EC 2.6.1.1, 2.6.1.3), encoded by GOT1 or GOT2.
- ATP + H2O + methionine => Pi + PPi + SAM in the cytosol. MAR03875 (EC 2.5.1.6), encoded by MAT2B or MAT1A or MAT2A. PMID 7213623. Closed in the default model.
- H2O + N-acetylmethionine <=> acetate + methionine in the cytosol. MAR03919 (EC 3.5.1.14), encoded by ABHD14A-ACY1 or ACY1. PMID 9518469.
- H2O + methionine + O2 => 4-methylthio-2-oxobutanoic acid + H+ + H2O2 + NH3 in the cytosol. MAR05390 (EC 1.4.3.2), encoded by IL4I1.
- methionine + pyruvate => alanine + 4-Methyl-Thio-Oxo-Butyrate in the cytosol. Methionine Transaminase (EC 3.1.1.3), no gene assigned. PMID 1770796, 3689352, 7848263, 619045. Closed in the default model.
- H+ + 4-Methyl-Thio-Oxo-Butyrate => CO2 + 3-Methyl-Thio-Propionate in the cytosol. Methionine Decarboxylase (EC 3.1.1.3), no gene assigned. PMID 100496, 619045. Closed in the default model.
- H+ + mercaptopyruvate + sulfite => H2S2O3 + pyruvate in the cytosol. MAR03928 (EC 2.8.1.2), encoded by MPST or TST. PMID 1953758, 851908.
- cysteine + H2O <=> H+ + H2S + NH4+ + pyruvate in the cytosol. L-Cysteine L-Homocysteine-Lyase (Deaminating) (EC 4.4.1.1), encoded by CTH. PMID 10212249, 629532.
- H+ + H2S + serine => cysteine + H2O in the cytosol. MAR04323 (EC 4.2.1.22), encoded by CBS. PMID 681363. Closed in the default model.
- cystine + H+ + NADPH <=> 2 cysteine + NADP+ in the cytosol. MAR03995 (EC 1.8.1.9), encoded by ATG9B or TXNRD2 or TXNRD3 or TXNRD1. PMID 18042542.
- cysteine + H2O => 2 H+ + H2S + NH3 + pyruvate in the cytosol. MAR04302 (EC 4.4.1.1, 4.4.1.8), encoded by CTH. PMID 10212249, 629532. Closed in the default model.
- 3-mercaptolactate + cysteine + NAD+ => 3-mercaptolactate-cysteine-disulfide + H+ + NADH in the cytosol. MAR08685, no gene assigned. Closed in the default model.
- cysteine + H+ + sulfite => S-Sulfo-L-Cysteine in the cytosol. Formation of Sulfocysteine, no gene assigned. PMID 2621485. Closed in the default model.
- mercaptopyruvate + sulfite => pyruvate + thiosulfate in the cytosol. MAR06515 (EC 2.8.1.2), encoded by MPST or TST.
- hydrogen-cyanide + mercaptopyruvate => H+ + pyruvate + thiocyanate in the cytosol. MAR06518 (EC 2.8.1.2), encoded by MPST or TST.
- 5-methyl-THF + homocysteine => H+ + methionine + THF in the cytosol. MAR03917 (EC 2.1.1.13), encoded by MTR. PMID 7961628, 9013615. Closed in the default model.
- H2O + homocysteine-thiolactone <=> H+ + homocysteine in the cytosol. MAR03920 (EC 3.1.1.2), encoded by PON1 or PON3 or PON2. PMID 12234471, 11226414.
- 2 GSH + L-Homocystine <=> GSSG + 2 homocysteine in the cytosol. Formation of Homocystine, no gene assigned. PMID 6808450, 24302617.
- cystine + H+ + NADH => 2 cysteine + NAD+ in the cytosol. MAR03996 (EC 1.8.1.6), no gene assigned. Closed in the default model.
- PAPS + thioredoxin => 2 H+ + oxidized thioredoxin + PAP + sulfite in the cytosol. MAR05381, encoded by SULT1A3. Closed in the default model.
- methylthioribose-1p => S-methyl-5-thio-D-ribulose-1-phosphate in the cytosol. MAR05385 (EC 5.3.1.23), encoded by MRI1.
- S-methyl-5-thio-D-ribulose-1-phosphate => 2,3-diketo-5-methylthiopentyl-1-phosphate + H2O in the cytosol. MAR05386 (EC 4.2.1.109), encoded by APIP.
- 2,3-diketo-5-methylthiopentyl-1-phosphate + H2O => 1,2-dihydroxy-5-(methylthio)pent-1-en-3-one + Pi in the cytosol. Acireductone Synthase (EC 3.1.3.77), encoded by ENOPH1. PMID 21749716.
- 1,2-dihydroxy-5-(methylthio)pent-1-en-3-one + O2 => 4-methylthio-2-oxobutanoic acid + formate + 2 H+ in the cytosol. Acireductone Dixoygenase 1 (EC 1.13.11.54), encoded by ADI1. PMID 21749716.
- CoA + H+ + N-acetylmethionine => acetyl-CoA + methionine in the mitochondria. MAR05418 (EC 2.3.1.1), encoded by NAGS. PMID 12594532, 12459178. Closed in the default model.
- CoA + H+ + N-acetyl-L-cysteine <=> acetyl-CoA + cysteine in the mitochondria. MAR05419 (EC 2.3.1.1), encoded by NAGS. PMID 8898873, 7126172.
- 3-mercaptolactate + NAD+ => H+ + mercaptopyruvate + NADH in the cytosol. MAR06519 (EC 1.1.1.27), encoded by LDHB or UEVLD or LDHC or LDHAL6A or LDHAL6B. Closed in the default model.
- hydrogen-cyanide + thiosulfate <=> H+ + sulfite + thiocyanate in the mitochondria. MAR06520 (EC 2.8.1.1), encoded by MPST or TST. PMID 1953758, 9070219.
- H2O + O2 + sulfite => H2O2 + sulfate in the mitochondria. MAR04189 (EC 1.8.3.1), encoded by SUOX. PMID 12763039, 16475804, 17459792.
- dehydroalanine + NADPH + PAPS => L-cysteate + NADP+ + PAP in the cytosol. MAR08062, encoded by SULT1A3. Closed in the default model.
- (S)-3-sulfolactate + NAD+ <=> 3-sulfopyruvate + H+ + NADH in the cytosol. MAR08068 (EC 1.1.1.37), encoded by MDH1 or MDH1B.
- (S)-3-sulfolactate + NAD+ <=> 3-sulfopyruvate + H+ + NADH in the mitochondria. MAR08069 (EC 1.1.1.37), encoded by MDH2.
- 3-sulfopyruvate + glutamate <=> AKG + L-cysteate in the mitochondria. MAR08067 (EC 2.6.1.1, 2.6.1.3), encoded by GOT2.
- cystine + 2 GSH => 2 cysteine + GSSG in the cytosol. MAR08682, no gene assigned. Closed in the default model.
- O2 + 2 hypotaurine => 2 taurine in the extracellular. Hypotaurine Oxidase, Extracellular, no gene assigned. Closed in the default model.